Cardiolipin Biosynthesis CL(18:1(9Z)/18:2(9Z,12Z)/18:4(6Z,9Z,12Z,15Z)/22:5(4Z,7Z,10Z,13Z,16Z)) (SMP0214857)

Organism: Homo sapiens
Category: Metabolite Pathway / Metabolic

Reactions among these elements
1. Dihydroxyacetone phosphate + NADH => Glycerol 3-phosphate + NAD; catalyst: Glycerol-3-phosphate dehydrogenase [NAD(+)], cytoplasmic (GPD1)
2. Oleoyl-CoA + Glycerol 3-phosphate => Coenzyme A + LysoPA(18:1(9Z)/0:0); catalyst: Glycerol-3-phosphate acyltransferase (GPAM), glycerol-3-phosphate acyltransferase
3. LysoPA(18:1(9Z)/0:0) + Linoleoyl-CoA => PA(18:1(9Z)/18:2(9Z,12Z)) + Coenzyme A; catalyst: 1-Acyl-sn-glycerol-3-phosphate acyltransferase epsilon (AGPAT5)
4. Cytidine triphosphate + PA(18:1(9Z)/18:2(9Z,12Z)) => Pyrophosphate + CDP-DG(18:1(9Z)/18:2(9Z,12Z)); catalyst: Phosphatidate cytidylyltransferase 2 (CDS2)
5. CDP-DG(18:1(9Z)/18:2(9Z,12Z)) + Glycerol 3-phosphate => PGP(18:1(9Z)/18:2(9Z,12Z)) + Cytidine monophosphate; catalyst: CDP-diacylglycerol--glycerol-3-phosphate 3-phosphatidyltransferase, mitochondrial (PGS1)

Proteins
Glycerol-3-phosphate dehydrogenase [NAD(+)], cytoplasmic (GPD1, P21695); 1-Acyl-sn-glycerol-3-phosphate acyltransferase epsilon (AGPAT5, Q9NUQ2); Phosphatidate cytidylyltransferase 2 (CDS2, O95674); CDP-diacylglycerol--glycerol-3-phosphate 3-phosphatidyltransferase, mitochondrial (PGS1, Q32NB8); Phosphatidylglycerophosphatase and protein-tyrosine phosphatase 1 (PTPMT1, Q8WUK0); Cardiolipin synthase (CRLS1, Q9UJA2); Glycerol-3-phosphate acyltransferase

Genes in the diagram
GPAM

Metabolites
CDP-DG(18:1(9Z)/18:2(9Z,12Z)); Coenzyme A; Cytidine monophosphate; Cytidine triphosphate; Dihydroxyacetone phosphate; Glycerol 3-phosphate; Hydrogen Ion; Linoleoyl-CoA; LysoPA(18:1(9Z)/0:0); NAD; NADH; Oleoyl-CoA; PA(18:1(9Z)/18:2(9Z,12Z)); PG(16:0/16:0); PGP(18:1(9Z)/18:2(9Z,12Z)); Phosphate; Pyrophosphate; Water

Description
Cardiolipin (CL) is an important component of the inner mitochondrial membrane where it constitutes about 20% of the total lipid composition. It is essential for the optimal function of numerous enzymes that are involved in mitochondrial energy metabolism (Wikipedia). Cardiolipin biosynthesis occurs mainly in the mitochondria, but there also exists an alternative synthesis route for CDP-diacylglycerol that takes place in the endoplasmic reticulum. This second route may supplement this pathway. All membrane-localized enzymes are coloured dark green in the image. First, dihydroxyacetone phosphate (or glycerone phosphate) from glycolysis is used by the cytosolic enzyme glycerol-3-phosphate dehydrogenase [NAD(+)] to synthesize sn-glycerol 3-phosphate. Second, the mitochondrial outer membrane enzyme glycerol-3-phosphate acyltransferase esterifies an acyl-group to the sn-1 position of sn-glycerol 3-phosphate to form 1-acyl-sn-glycerol 3-phosphate (lysophosphatidic acid or LPA). Third, the enzyme 1-acyl-sn-glycerol-3-phosphate acyltransferase converts LPA into phosphatidic acid (PA or 1,2-diacyl-sn-glycerol 3-phosphate) by esterifying an acyl-group to the sn-2 position of the glycerol backbone. PA is then transferred to the inner mitochondrial membrane to continue cardiolipin synthesis. Fourth, magnesium-dependent phosphatidate cytidylyltransferase catalyzes the conversion of PA into CDP-diacylglycerol. Fifth, CDP-diacylglycerol--glycerol-3-phosphate 3-phosphatidyltransferase synthesizes phosphatidylglycerophosphate (PGP). Sixth, phosphatidylglycerophosphatase and protein-tyrosine phosphatase dephosphorylates PGP to form phosphatidylglycerol (PG). Last, cardiolipin synthase catalyzes the synthesis of cardiolipin by transferring a phosphatidyl group from a second CDP-diacylglycerol to PG. It requires a divalent metal cation cofactor.

References
PMID 16678169, PMID 21173190, PMID 22409430, PMID 18238778, PMID 16460752, PMID 24549054, PMID 7772607, PMID 14702039, PMID 17974005